One subsystem of SRR9206021.asm1 (Gibbons-Lab/2021_microbiome_course_data), a genome-scale metabolic model of an organism or community that the file does not name: 4 reactions and 8 genes.
The model file names no subsystems; reactions are grouped by the subsystem or pathway that their identifiers have in BiGG, VMH, KEGG or MetaCyc, so a group may be only a fragment of its pathway.

- Dodecanoyl-ACP (n-C12:0ACP) + 2 H+ + Malonyl-[acyl-carrier protein] + NADPH -> Acyl carrier protein + CO2 + H2O + NADP+ + Cis-tetradec-7-enoyl-[acyl-carrier protein] (n-C14:1) in the cytosol. Fatty acid biosynthesis (n-C14:1), encoded by (k141_101_169 and k141_114_95 and k141_127_220 and k141_17_6 and k141_82_25) or (k141_101_169 and k141_114_95 and k141_17_6 and k141_37_160 and k141_82_25).
- Acetyl-CoA + 23 H+ + 8 Malonyl CoA + 16 NADPH -> 8 CO2 + 9 CoA + 7 H2O + 16 NADP+ + Octadecanoate (n-C18:0) in the cytosol. B-ketoacyl synthetase (octadecanoate) (EC 2.3.1.41), encoded by (k141_127_220 and k141_162_171 and k141_17_6 and k141_82_25) or (k141_114_95 and k141_127_220 and k141_17_6 and k141_26_5 and k141_82_25).
- Acetyl-CoA + 22 H+ + 8 Malonyl CoA + 15 NADPH -> 8 CO2 + 9 CoA + 7 H2O + 15 NADP+ + Octadecenoate (n-C18:1) in the cytosol. B-ketoacyl synthetase (n-C18:1), encoded by (k141_127_220 and k141_162_171 and k141_17_6 and k141_82_25) or (k141_114_95 and k141_127_220 and k141_17_6 and k141_26_5 and k141_82_25).
- Acetyl-CoA + 19 H+ + 7 Malonyl CoA + 13 NADPH -> 7 CO2 + 8 CoA + 6 H2O + Hexadecenoate (n-C16:1) + 13 NADP+ in the cytosol. B-ketoacyl synthetase (n-C16:1), encoded by (k141_127_220 and k141_162_171 and k141_17_6 and k141_82_25) or (k141_114_95 and k141_127_220 and k141_17_6 and k141_26_5 and k141_82_25).

Subsystem: Fatty acid synthesis